glycerophospholipid metabolism in an organism or community that the file does not name
Subsystem of Model Exported from COBRA Toolbox (emilpaulitz/PCM), a genome-scale metabolic model of an organism or community that the file does not name. It holds 8 reactions and 2 genes.

1. phospholipase D (PLD_h1), EC 3.1.4.4
   H2O, water [cytosol] + [GP0101] PC(16:0/18:2(9Z,12Z)) [outerChloroplastEnvelopeMembrane] => H+, proton [cytosol] + Choline [cytosol] + [GP1001] PA(16:0/18:2(9Z,12Z)), eukaryotic [outerChloroplastEnvelopeMembrane]
   KEGG R01310

2. phospholipase D (PLD_h2), EC 3.1.4.4
   H2O, water [cytosol] + [GP0101] PC(18:2(9Z,12Z)/18:2(9Z,12Z)) [outerChloroplastEnvelopeMembrane] => H+, proton [cytosol] + Choline [cytosol] + [GP1001] PA(18:2(9Z,12Z)/18:2(9Z,12Z)) [outerChloroplastEnvelopeMembrane]
   KEGG R01310

3. phospholipase D (PLD_h3), EC 3.1.4.4
   H2O, water [cytosol] + [GP0101] PC(18:1(9Z)_18:2(9Z,12Z)) [outerChloroplastEnvelopeMembrane] => H+, proton [cytosol] + Choline [cytosol] + [GP1001] PA(18:1(9Z)_18:2(9Z,12Z)) [outerChloroplastEnvelopeMembrane]
   KEGG R01310

4. acyl-CoA:1-acyl-sn-glycerol-3-phosphate 2-O-acyltransferase (R02241)
   Phosphatidate + CoA => Acyl-CoA + 1-Acyl-sn-glycerol 3-phosphate  (chloroplast)
   Genes: ATShahdara_4G37530
   Note: Imported from aragem model, gpr from Uniprot

5. acyl-CoA:sn-glycerol-3-phosphate 1-O-acyltransferase (R00851)
   Acyl-CoA + sn-Glycerol 3-phosphate => 2 H+, proton + 1-Acyl-sn-glycerol 3-phosphate + CoA  (chloroplast)
   Genes: ATShahdara_1G38720

6. sn-Glycerol-3-phosphate:NAD+ 2-oxidoreductase (R00842), EC 1.1.1.8
   NADH + H+, proton + glycerone phosphate => sn-Glycerol 3-phosphate + NAD+  (chloroplast)

7. acyl-CoA:sn-glycerol-3-phosphate 1-O-acyltransferase (reversible) (R00851_REV)
   2 H+, proton + 1-Acyl-sn-glycerol 3-phosphate + CoA => Acyl-CoA + sn-Glycerol 3-phosphate  (chloroplast)
   Genes: ATShahdara_1G38720

8. ATP:ethanolamine O-phosphotransferase (R01468)
   Adenosine 5-triphosphate + H+, proton + Ethanolamine => Adenosine 5-diphosphate + Ethanolamine phosphate  (chloroplast)
   Note: Evidence and GPR from Uniprot or BRENDA

Genes: ATShahdara_1G38720, ATShahdara_4G37530